MM130.1 (migp11/consistency-analysis): Pyruvate metabolism I: anaplerotic reactions, PEP
Organism: an organism or community that the file does not name
10 reactions and 1 gene.

- 2-Hydroxybutanedioic acid + NAD -> NADH + CO2 + Pyruvate in the cytosol. (S)-Malate:NADP+ oxidoreductase(oxaloacetate-decarboxylating) (EC 1.1.1.38), encoded by GENE.
- Pyruvate + ATP + H2O -> Phosphate + AMP + H+ + Phosphoenolpyruvate in the cytosol. ATP:pyruvate,water phosphotransferase (EC 2.7.9.2), encoded by GENE.
- ATP + Pyruvate <-> ADP + Phosphoenolpyruvate in the cytosol. ATP:pyruvate O2-phosphotransferase (EC 2.7.1.40), encoded by GENE.
- Pyruvate + ATP + Phosphate + H+ <-> PPi + Phosphoenolpyruvate + AMP in the cytosol. ATP:pyruvate,orthophosphate phosphotransferase (EC 2.7.9.1), encoded by GENE.
- H2CO3 + Pyruvate + ATP <-> ADP + Oxaloacetate + Phosphate + H+ in the cytosol. Pyruvate:carbon-dioxide ligase (ADP-forming) (EC 6.4.1.1), encoded by GENE.
- Oxaloacetate + H+ -> Pyruvate + CO2 in the cytosol. Oxaloacetate carboxy-lyase (EC 4.1.1.3), encoded by GENE.
- ATP + Oxaloacetate + H+ -> ADP + CO2 + Phosphoenolpyruvate in the cytosol. ATP:oxaloacetate carboxy-lyase (transphosphorylating) (EC 4.1.1.49), encoded by GENE.
- GTP + Oxaloacetate + H+ -> CO2 + GDP + Phosphoenolpyruvate in the cytosol. GTP:oxaloacetate carboxy-lyase (transphosphorylating) (EC 4.1.1.32), encoded by GENE.
- D-Malate + NAD -> NADH + CO2 + Pyruvate in the cytosol. (R)-Malate:NAD+ oxidoreductase (decarboxylating) (EC 1.1.1.83), encoded by GENE.
- NADP + 2-Hydroxybutanedioic acid -> CO2 + Pyruvate + NADPH in the cytosol. (S)-Malate:NADP+ oxidoreductase(oxaloacetate-decarboxylating) (EC 1.1.1.38), encoded by GENE.